AGORA2 Salmonella enterica subsp enterica serovar Agona str SH11G1113: Urea cycle
Organism: Salmonella enterica subsp enterica serovar Agona str SH11G1113
8 reactions and 22 genes.

1. N-acetylglutamate synthase (ACGS), EC 2.3.1.1
   Acetyl-CoA + L-glutamate -> N-acetyl-L-glutamate(2-) + CoA + H+  (cytosol)
   Genes: 1263410.4.4619_1.peg

2. Acetylornithine deacetylase, reversible (ACODAr), EC 3.5.1.14, 3.5.1.16
   N(2)-acetyl-L-ornithine + H2O <-> Acetate + Ornithine  (cytosol)
   Genes: 1263410.4.3319.peg or 1263410.4.4042_10.peg or 1263410.4.4441.peg

3. Glycine Amidinotransferase, Cytosolic (GLYAMDTRc), EC 2.1.4.1
   L-arginine + Glycine <-> guanidinoacetic acid + Ornithine  (cytosol)
   Genes: F434_RS46870 or WP_000130175.1 or F434_RS45740 or F434_RS38760

4. ornithine carbamoyltransferase (OCBT), EC 2.1.3.3
   Carbamoyl phosphate + Ornithine <-> L-citrulline + H+ + phosphate  (cytosol)
   Genes: 1263410.4.4326_21.peg or 1263410.4.4332_21.peg

5. Ornithine Decarboxylase (ORNDC), EC 4.1.1.17
   H+ + Ornithine -> CO2 + Putrescine  (cytosol)
   Genes: (WP_000839737.1_A or F434_RS29105 or F434_RS38425 or WP_000839737.1_B or F434_RS37690 or WP_001292402.1) or (WP_000132306.1 or WP_000056587.1 or F434_RS46215 or F434_RS25960)

6. Spermidine Synthase (SPMS), EC 2.5.1.16
   S-Adenosylmethioninamine + Putrescine -> 5-Methylthioadenosine + H+ + Spermidine  (cytosol)
   Genes: F434_RS41145

7. N-acetyl-g-glutamyl-phosphate reductase (AGPR), EC 1.2.1.38
   2-acetamido-5-oxopentanoate + NADP+ + phosphate <-> N-acetyl-L-gamma-glutamyl phosphate(3-) + H+ + NADPH  (cytosol)
   Genes: 1263410.4.2997.peg

8. L-Glutamate 5-Semialdehyde Dehydratase (Spontaneous) (G5SADs)
   L-Glutamate 5-semialdehyde -> 1-Pyrroline-5-carboxylate + H2O + H+  (cytosol)